A KEGG organism pathway
Organism: Aneurinibacillus sp. XH2 (Prokaryotes > Bacteria > Bacilli > Aneurinibacillus) (part 5 of 7)
Derived from the reference map by orthology, which does not show that the pathway is active here.

Further reactions:
* trans-Anhydromevalonate 5-phosphate <=> Isopentenyl phosphate. trans-Anhydromevalonate 5-phosphate <=> Isopentenyl phosphate + CO2 (R12895, EC 4.1.1.126). Catalysed by flavin prenyltransferase: ACH33_12395.
* (1R,6R)-6-Hydroxy-2-succinylcyclohexa-2,4-diene-1-carboxylate <=> 2-Succinylbenzoate. 2-Succinylbenzoate + H2O <=> (1R,6R)-6-Hydroxy-2-succinylcyclohexa-2,4-diene-1-carboxylate (R04031, EC 4.2.1.113). Catalysed by o-succinylbenzoate synthase: ACH33_18050.
* 1,4-Dihydroxy-2-naphthoyl-CoA <=> 1,4-Dihydroxy-2-naphthoate. 1,4-Dihydroxy-2-naphthoyl-CoA + H2O <=> 1,4-Dihydroxy-2-naphthoate + CoA (R07262, EC 3.1.2.28). Catalysed by 1,4-dihydroxy-2-naphthoyl-CoA hydrolase: ACH33_12660.
* L-2-Aminoadipate <=> 2-Oxoadipate. L-2-Aminoadipate + 2-Oxoglutarate <=> 2-Oxoadipate + L-Glutamate (R01939, EC 2.6.1.39). Catalysed by 2-aminoadipate transaminase: ACH33_09440.
* L-Serine <=> Hydroxypyruvate. L-Serine + Glyoxylate <=> Hydroxypyruvate + Glycine (R00588, EC 2.6.1.45). Catalysed by alanine-glyoxylate transaminase / serine-glyoxylate transaminase / serine-pyruvate transaminase: ACH33_11190.
* Hydroxypyruvate <=> D-Glycerate. D-Glycerate + NAD+ <=> Hydroxypyruvate + NADH + H+ (R01388, EC 1.1.1.26). Catalysed by glyoxylate reductase: ACH33_13550.
* D-Glycerate <=> 2-Phospho-D-glycerate. D-Glycerate + ATP <=> 2-Phospho-D-glycerate + ADP (R08572, EC 2.7.1.165). Catalysed by glycerate 2-kinase: ACH33_15620.
* Glycolate + Oxygen <=> Glyoxylate + Hydrogen peroxide (R00475, EC 1.1.3.15). Catalysed by glycolate dehydrogenase FAD-linked subunit: ACH33_09785, ACH33_15480, ACH33_16125; glycolate dehydrogenase FAD-binding subunit: ACH33_09795; glycolate dehydrogenase iron-sulfur subunit: ACH33_09790, ACH33_15475, ACH33_16120.
* Glyoxylate + L-Glutamate <=> 2-Oxoglutarate + Glycine. Glycine + 2-Oxoglutarate <=> Glyoxylate + L-Glutamate (R00372, EC 2.6.1.44, 2.6.1.-). Catalysed by alanine-glyoxylate transaminase / serine-glyoxylate transaminase / serine-pyruvate transaminase: ACH33_11190; 2-aminoadipate transaminase: ACH33_09440.
* Glyoxylate <=> Glycine. L-Alanine + Glyoxylate <=> Pyruvate + Glycine (R00369, EC 2.6.1.44, 2.6.1.-). Catalysed by alanine-glyoxylate transaminase / serine-glyoxylate transaminase / serine-pyruvate transaminase: ACH33_11190; 2-aminoadipate transaminase: ACH33_09440.
* Malonyl-[acp] methyl ester <=> 3-Ketoglutaryl-[acp] methyl ester. Malonyl-[acp] methyl ester + Malonyl-[acyl-carrier protein] <=> 3-Ketoglutaryl-[acp] methyl ester + CO2 + Acyl-carrier protein (R10115, EC 2.3.1.179). Catalysed by 3-oxoacyl-[acyl-carrier-protein] synthase II: ACH33_04595, ACH33_07080, ACH33_08040.
* 3-Ketoglutaryl-[acp] methyl ester <=> 3-Hydroxyglutaryl-[acp] methyl ester. 3-Ketoglutaryl-[acp] methyl ester + NADPH + H+ <=> 3-Hydroxyglutaryl-[acp] methyl ester + NADP+ (R10116, EC 1.1.1.100). Catalysed by 3-oxoacyl-[acyl-carrier protein] reductase: fabG, ACH33_07070, ACH33_09865, ACH33_12065, ACH33_13670, ACH33_14460.
* Glutaryl-[acp] methyl ester <=> 3-Ketopimeloyl-[acp] methyl ester. Glutaryl-[acp] methyl ester + Malonyl-[acyl-carrier protein] <=> 3-Ketopimeloyl-[acp] methyl ester + CO2 + Acyl-carrier protein (R10119, EC 2.3.1.179). Catalysed by 3-oxoacyl-[acyl-carrier-protein] synthase II: ACH33_04595, ACH33_07080, ACH33_08040.
* 3-Ketopimeloyl-[acp] methyl ester <=> 3-Hydroxypimeloyl-[acp] methyl ester. 3-Ketopimeloyl-[acp] methyl ester + NADPH + H+ <=> 3-Hydroxypimeloyl-[acp] methyl ester + NADP+ (R10120, EC 1.1.1.100). Catalysed by 3-oxoacyl-[acyl-carrier protein] reductase: fabG, ACH33_07070, ACH33_09865, ACH33_12065, ACH33_13670, ACH33_14460.
* Uridine <=> alpha-D-Ribose 1-phosphate. Uridine + Orthophosphate <=> Uracil + alpha-D-Ribose 1-phosphate (R01876, EC 2.4.2.2). Catalysed by pyrimidine-nucleoside phosphorylase: deoA (ACH33_03325).
* D-Ribulose 1-phosphate <=> Glycerone phosphate. D-Ribulose 1-phosphate <=> Glycerone phosphate + Glycolaldehyde (R12696, EC 4.1.2.17). Catalysed by L-fuculose-phosphate aldolase: ACH33_13605.
* Demethylmenaquinol <=> Menaquinol. Demethylmenaquinol + S-Adenosyl-L-methionine <=> Menaquinol + S-Adenosyl-L-homocysteine (R09736, EC 2.1.1.163). Catalysed by demethylmenaquinone methyltransferase / 2-methoxy-6-polyprenyl-1,4-benzoquinol methylase: ACH33_12405.
* 4-Hydroxybenzoate + all-trans-Polyprenyl diphosphate <=> 4-Hydroxy-3-polyprenylbenzoate. all-trans-Polyprenyl diphosphate + 4-Hydroxybenzoate <=> 4-Hydroxy-3-polyprenylbenzoate + Diphosphate (R05000, EC 2.5.1.39). Catalysed by 4-hydroxybenzoate polyprenyltransferase: ACH33_12400.
* 4-Hydroxy-3-polyprenylbenzoate <=> 2-Polyprenylphenol. 2-Polyprenylphenol + CO2 <=> 4-Hydroxy-3-polyprenylbenzoate (R04985, EC 4.1.1.98). Catalysed by flavin prenyltransferase: ACH33_12395.
* 2-Methoxy-6-all-trans-polyprenyl-1,4-benzoquinol <=> 5-Methoxy-2-methyl-3-(all-trans-polyprenyl)benzene-1,4-diol. S-Adenosyl-L-methionine + 2-Methoxy-6-all-trans-polyprenyl-1,4-benzoquinol <=> S-Adenosyl-L-homocysteine + 5-Methoxy-2-methyl-3-(all-trans-polyprenyl)benzene-1,4-diol (R09737, EC 2.1.1.201). Catalysed by demethylmenaquinone methyltransferase / 2-methoxy-6-polyprenyl-1,4-benzoquinol methylase: ACH33_12405.
* N-Succinyl-2-L-amino-6-oxoheptanedioate <=> N-Succinyl-LL-2,6-diaminoheptanedioate. N-Succinyl-LL-2,6-diaminoheptanedioate + 2-Oxoglutarate <=> N-Succinyl-2-L-amino-6-oxoheptanedioate + L-Glutamate (R04475, EC 2.6.1.17). Catalysed by acetylornithine/N-succinyldiaminopimelate aminotransferase: ACH33_02135.
* L-Leucine <=> 4-Methyl-2-oxopentanoate. L-Leucine + 2-Oxoglutarate <=> 4-Methyl-2-oxopentanoate + L-Glutamate (R01090, EC 2.6.1.42). Catalysed by branched-chain amino acid aminotransferase: ACH33_04265, ACH33_11580.
* 4-Methyl-2-oxopentanoate + Thiamin diphosphate <=> 3-Methyl-1-hydroxybutyl-ThPP + CO2 (R07601, EC 1.2.4.4). Catalysed by 2-oxoisovalerate dehydrogenase E1 component subunit alpha: ACH33_06255, ACH33_13020; 2-oxoisovalerate dehydrogenase E1 component subunit beta: ACH33_06260, ACH33_13015.
* 3-Methyl-1-hydroxybutyl-ThPP + Enzyme N6-(lipoyl)lysine <=> [Dihydrolipoyllysine-residue (2-methylpropanoyl)transferase] S-(3-methylbutanoyl)dihydrolipoyllysine + Thiamin diphosphate (R07602, EC 1.2.4.4). Catalysed by 2-oxoisovalerate dehydrogenase E1 component subunit alpha: ACH33_06255, ACH33_13020; 2-oxoisovalerate dehydrogenase E1 component subunit beta: ACH33_06260, ACH33_13015.
* [Dihydrolipoyllysine-residue (2-methylpropanoyl)transferase] S-(3-methylbutanoyl)dihydrolipoyllysine <=> 3-Methylbutanoyl-CoA + Enzyme N6-(dihydrolipoyl)lysine. 3-Methylbutanoyl-CoA + Enzyme N6-(dihydrolipoyl)lysine <=> CoA + [Dihydrolipoyllysine-residue (2-methylpropanoyl)transferase] S-(3-methylbutanoyl)dihydrolipoyllysine (R04097, EC 2.3.1.168). Catalysed by 2-oxoisovalerate dehydrogenase E2 component (dihydrolipoyl transacylase): ACH33_06265, ACH33_13010.
* Oxaloacetate <=> L-Aspartate. L-Aspartate + 2-Oxoglutarate <=> Oxaloacetate + L-Glutamate (R00355, EC 2.6.1.1). Catalysed by aspartate aminotransferase: ACH33_12135.
* N-Acetyl-L-citrulline <=> L-Citrulline. N-Acetyl-L-citrulline + H2O <=> Acetate + L-Citrulline (R09107, EC 3.5.1.16). Catalysed by acetylornithine deacetylase: ACH33_16650.
* Anthraniloyl-CoA <=> 2-Methylquinolin-4-ol. Anthraniloyl-CoA + 2 Malonyl-CoA <=> 2-Methylquinolin-4-ol + 3 CO2 + 3 CoA (R12049, EC 2.3.1.-). Catalysed by acyl carrier protein: ACH33_07075.
* Indoleglycerol phosphate <=> Indole. Indoleglycerol phosphate <=> Indole + D-Glyceraldehyde 3-phosphate (R02340, EC 4.2.1.20). Catalysed by tryptophan synthase alpha chain: ACH33_12325; tryptophan synthase beta chain: ACH33_12330, ACH33_13780.
* 2,3,4,5-Tetrahydrodipicolinate <=> LL-2,6-Diaminoheptanedioate. LL-2,6-Diaminoheptanedioate + 2-Oxoglutarate <=> 2,3,4,5-Tetrahydrodipicolinate + L-Glutamate + H2O (R07613, EC 2.6.1.83). Catalysed by LL-diaminopimelate aminotransferase: ACH33_03140.
* Acetyl phosphate <=> Acetyl-CoA. Acetyl-CoA + Orthophosphate <=> CoA + Acetyl phosphate (R00230, EC 2.3.1.8). Catalysed by putative phosphotransacetylase: ACH33_09935.
* Acetate <=> Acetyl-CoA. ATP + Acetate + CoA <=> AMP + Diphosphate + Acetyl-CoA (R00235, EC 6.2.1.1). Catalysed by acetyl-CoA synthetase: ACH33_05930, ACH33_13480, ACH33_13805.
* 5,10-Methylenetetrahydrofolate <=> 5-Methyltetrahydrofolate. 5-Methyltetrahydrofolate + NAD+ <=> 5,10-Methylenetetrahydrofolate + NADH + H+ (R07168, EC 1.5.1.54). Catalysed by methionine synthase / methylenetetrahydrofolate reductase (NADH): ACH33_02690.
* 2-Oxo-3-hydroxy-4-phosphobutanoate <=> O-Phospho-4-hydroxy-L-threonine. O-Phospho-4-hydroxy-L-threonine + 2-Oxoglutarate <=> 2-Oxo-3-hydroxy-4-phosphobutanoate + L-Glutamate (R05085, EC 2.6.1.52). Catalysed by phosphoserine aminotransferase: ACH33_09520.
* Cadaverine <=> 5-Aminopentanal. Cadaverine + 2-Oxoglutarate <=> 5-Aminopentanal + L-Glutamate (R12214, EC 2.6.1.82). Catalysed by putrescine aminotransferase: ACH33_17060.
* Thiamin monophosphate <=> Thiamine. Thiamin monophosphate + H2O <=> Thiamine + Orthophosphate (R02135, EC 3.1.3.100). Catalysed by ribosome biogenesis GTPase / thiamine phosphate phosphatase: ACH33_06965.
* 2-trans,6-trans-Farnesal <=> Farnesoic acid. 2-trans,6-trans-Farnesal + NAD+ + H2O <=> Farnesoic acid + NADH + H+ (R08146, EC 1.2.1.3). Catalysed by aldehyde dehydrogenase (NAD+): ACH33_09655, ACH33_13110.
* 3-Ureidopropionate <=> beta-Alanine. 3-Ureidopropionate + H2O <=> beta-Alanine + CO2 + Ammonia (R00905, EC 3.5.1.6). Catalysed by beta-ureidopropionase / N-carbamoyl-L-amino-acid hydrolase: ACH33_08415.
* (R)-3-Ureidoisobutyrate <=> (R)-3-Amino-2-methylpropanoate. (R)-3-Ureidoisobutyrate + H2O <=> (R)-3-Amino-2-methylpropanoate + CO2 + Ammonia (R04666, EC 3.5.1.6). Catalysed by beta-ureidopropionase / N-carbamoyl-L-amino-acid hydrolase: ACH33_08415.
* L-Threonine <=> 2-Oxobutanoate. L-Threonine <=> 2-Oxobutanoate + Ammonia (R00996, EC 4.3.1.19). Catalysed by threonine dehydratase: ACH33_06075, ACH33_10440.
* Pimelate <=> Pimeloyl-CoA. ATP + Pimelate + CoA <=> AMP + Diphosphate + Pimeloyl-CoA (R03209, EC 6.2.1.14). Catalysed by 6-carboxyhexanoate--CoA ligase: ACH33_05725.
* 7,8-Dihydroneopterin 3'-triphosphate <=> 6-Pyruvoyltetrahydropterin. 7,8-Dihydroneopterin 3'-triphosphate <=> 6-Pyruvoyltetrahydropterin + Triphosphate (R04286, EC 4.2.3.12). Catalysed by 6-pyruvoyltetrahydropterin/6-carboxytetrahydropterin synthase: ACH33_11310, ACH33_14235.
* Ammonia <=> L-Glutamine. ATP + L-Glutamate + Ammonia <=> ADP + Orthophosphate + L-Glutamine (R00253, EC 6.3.1.2). Catalysed by glutamine synthetase: ACH33_09135.
* L-Arginine <=> L-Ornithine + Urea. L-Arginine + H2O <=> L-Ornithine + Urea (R00551, EC 3.5.3.1). Catalysed by arginase: ACH33_17365.
* D-glycero-beta-D-manno-Heptose 1,7-bisphosphate <=> D-glycero-beta-D-manno-Heptose 1-phosphate. D-glycero-beta-D-manno-Heptose 1,7-bisphosphate + H2O <=> D-glycero-beta-D-manno-Heptose 1-phosphate + Orthophosphate (R05647, EC 3.1.3.82). Catalysed by D-glycero-D-manno-heptose 1,7-bisphosphate phosphatase: ACH33_09360.
* 3-(4-Hydroxyphenyl)pyruvate <=> Homogentisate. 3-(4-Hydroxyphenyl)pyruvate + Oxygen <=> Homogentisate + CO2 (R02521, EC 1.13.11.27). Catalysed by 4-hydroxyphenylpyruvate dioxygenase: ACH33_17795.
* Propanoyl-CoA <=> Propenoyl-CoA. Electron-transferring flavoprotein + Propanoyl-CoA <=> Reduced electron-transferring flavoprotein + Propenoyl-CoA (R04432, EC 1.3.8.1). Catalysed by butyryl-CoA dehydrogenase: ACH33_01295.
* 3-Oxopropanoate <=> Acetyl-CoA. 3-Oxopropanoate + CoA + NAD+ <=> Acetyl-CoA + CO2 + NADH + H+ (R00705, EC 1.2.1.18, 1.2.1.27). Catalysed by malonate-semialdehyde dehydrogenase (acetylating) / methylmalonate-semialdehyde dehydrogenase: ACH33_08465.
* 3-Oxopropanoate <=> Acetyl-CoA. 3-Oxopropanoate + CoA + NADP+ <=> Acetyl-CoA + CO2 + NADPH + H+ (R00706, EC 1.2.1.18). Catalysed by malonate-semialdehyde dehydrogenase (acetylating) / methylmalonate-semialdehyde dehydrogenase: ACH33_08465.
* Reduced FMN <=> FMN. Reduced FMN + NAD+ <=> FMN + NADH + H+ (R05705, EC 1.5.1.39). Catalysed by FMN reductase [NAD(P)H]: ACH33_05035.
* Acetoacetate <=> (R)-3-Hydroxybutanoate. (R)-3-Hydroxybutanoate + NAD+ <=> Acetoacetate + NADH + H+ (R01361, EC 1.1.1.30). Catalysed by 3-hydroxybutyrate dehydrogenase: ACH33_13345.
* L-Serine <=> Pyruvate. L-Serine <=> Pyruvate + Ammonia (R00220, EC 4.3.1.17, 4.3.1.19). Catalysed by L-serine dehydratase: ACH33_06980, ACH33_06985; threonine dehydratase: ACH33_06075, ACH33_10440.
* 3-Aminopropanal <=> beta-Alanine. 3-Aminopropanal + NAD+ + H2O <=> beta-Alanine + NADH + H+ (R00904, EC 1.2.1.3). Catalysed by aldehyde dehydrogenase (NAD+): ACH33_09655, ACH33_13110.
* 8-Amino-7-(carboxyamino)nonanoate <=> Dethiobiotin. 8-Amino-7-(carboxyamino)nonanoate + ATP <=> Dethiobiotin + ADP + Orthophosphate (R12934, EC 6.3.3.3). Catalysed by dethiobiotin synthetase: ACH33_12020.
* D-Glucose 1-phosphate <=> dTDP-glucose. dTTP + D-Glucose 1-phosphate <=> Diphosphate + dTDP-glucose (R02328, EC 2.7.7.24). Catalysed by glucose-1-phosphate thymidylyltransferase: ACH33_08825.
* UDP-N-acetyl-alpha-D-glucosamine <=> UDP-N-acetyl-2-amino-2-deoxy-D-glucuronate. UDP-N-acetyl-alpha-D-glucosamine + 2 NAD+ + H2O <=> UDP-N-acetyl-2-amino-2-deoxy-D-glucuronate + 2 NADH + 2 H+ (R00421, EC 1.1.1.136). Catalysed by UDP-N-acetyl-D-glucosamine dehydrogenase: ACH33_01680.
* UDP-N-acetyl-2-amino-2-deoxy-D-glucuronate <=> UDP-2-acetamido-2-deoxy-alpha-D-ribo-hex-3-uluronate. UDP-N-acetyl-2-amino-2-deoxy-D-glucuronate + NAD+ <=> UDP-2-acetamido-2-deoxy-alpha-D-ribo-hex-3-uluronate + NADH + H+ (R10140, EC 1.1.1.335). Catalysed by UDP-N-acetyl-2-amino-2-deoxyglucuronate dehydrogenase: ACH33_01670.
* Decaprenol phosphate + UDP-N-acetyl-D-glucosamine <=> GlcNAc-pyrophosphoryldecaprenol. UDP-N-acetyl-D-glucosamine + Decaprenol phosphate <=> UMP + GlcNAc-pyrophosphoryldecaprenol (R12075, EC 2.7.8.35). Catalysed by UDP-GlcNAc:undecaprenyl-phosphate/decaprenyl-phosphate GlcNAc-1-phosphate transferase: ACH33_01765.
* S-Adenosyl-L-homocysteine <=> L-Homocysteine. S-Adenosyl-L-homocysteine + H2O <=> Adenosine + L-Homocysteine (R00192, EC 3.13.2.1). Catalysed by adenosylhomocysteinase: ACH33_06675.
* 1D-myo-Inositol 3-phosphate <=> myo-Inositol. 1D-myo-Inositol 3-phosphate + H2O <=> myo-Inositol + Orthophosphate (R01187, EC 3.1.3.25). Catalysed by myo-inositol-1(or 4)-monophosphatase: ACH33_14240.
* N4-Acetylaminobutanal <=> 4-Acetamidobutanoate. N4-Acetylaminobutanal + NAD+ + H2O <=> 4-Acetamidobutanoate + NADH + H+ (R05050, EC 1.2.1.3). Catalysed by aldehyde dehydrogenase (NAD+): ACH33_09655, ACH33_13110.
* UDP-alpha-D-galactose <=> UDP-glucose. UDP-glucose <=> UDP-alpha-D-galactose (R00291, EC 5.1.3.2). Catalysed by UDP-glucose 4-epimerase: ACH33_03720.
* 1-Acyl-sn-glycerol 3-phosphate <=> Phosphatidate. Phosphatidate + CoA <=> 1-Acyl-sn-glycerol 3-phosphate + Acyl-CoA (R02241, EC 2.3.1.51). Catalysed by 1-acyl-sn-glycerol-3-phosphate acyltransferase: ACH33_12500.
* 1-Pyrroline-4-hydroxy-2-carboxylate <=> 2,5-Dioxopentanoate. 1-Pyrroline-4-hydroxy-2-carboxylate + H2O <=> 2,5-Dioxopentanoate + Ammonia (R02280, EC 3.5.4.22). Catalysed by 1-pyrroline-4-hydroxy-2-carboxylate deaminase: ACH33_11340.
* 2,5-Dioxopentanoate <=> 2-Oxoglutarate. 2,5-Dioxopentanoate + NADP+ + H2O <=> 2-Oxoglutarate + NADPH + H+ (R00264, EC 1.2.1.3). Catalysed by aldehyde dehydrogenase (NAD+): ACH33_09655, ACH33_13110.
* D-glycero-alpha-D-manno-Heptose 1,7-bisphosphate <=> D-glycero-alpha-D-manno-Heptose 1-phosphate. D-glycero-alpha-D-manno-Heptose 1,7-bisphosphate + H2O <=> D-glycero-alpha-D-manno-Heptose 1-phosphate + Orthophosphate (R09771, EC 3.1.3.83). Catalysed by D-glycero-D-manno-heptose 1,7-bisphosphate phosphatase: ACH33_09360.
* alpha-D-Glucose 6-phosphate <=> D-Glucose 1-phosphate. D-Glucose 1-phosphate <=> alpha-D-Glucose 6-phosphate (R00959, EC 5.4.2.2). Catalysed by phosphoglucomutase: ACH33_13305; phosphomannomutase / phosphoglucomutase: ACH33_10745.
* Dihydrolipoylprotein <=> Enzyme N6-(dihydrolipoyl)lysine. Dihydrolipoylprotein + Lipoyl-carrier protein E2 <=> Glycine cleavage system H + Enzyme N6-(dihydrolipoyl)lysine (R12432, EC 2.3.1.204). Catalysed by lipoyl-[GcvH]:protein N-lipoyltransferase: ACH33_04315.
* L-Arogenate <=> L-Phenylalanine. L-Arogenate <=> L-Phenylalanine + H2O + CO2 (R00691, EC 4.2.1.51, 4.2.1.91). Catalysed by cyclohexadienyl dehydratase: ACH33_05130; prephenate dehydratase: ACH33_04260.
* L-Glutamate 5-semialdehyde <=> L-Glutamate. L-Glutamate 5-semialdehyde + NADP+ + H2O <=> L-Glutamate + NADPH + H+ (R13148, EC 1.2.1.88). Catalysed by 1-pyrroline-5-carboxylate dehydrogenase: ACH33_02925, ACH33_03730.
* Betaine aldehyde <=> Betaine. Betaine aldehyde + NAD+ + H2O <=> Betaine + NADH + 2 H+ (R02565, EC 1.2.1.8). Catalysed by betaine-aldehyde dehydrogenase: ACH33_17065.
* Betaine aldehyde <=> Betaine. Betaine aldehyde + NADP+ + H2O <=> Betaine + NADPH + 2 H+ (R02566, EC 1.2.1.8). Catalysed by betaine-aldehyde dehydrogenase: ACH33_17065.
* Nitrite <=> Ammonia. Ammonia + 2 H2O + 6 Oxidized ferredoxin <=> Nitrite + 6 Reduced ferredoxin + 6 H+ (R00790, EC 1.7.7.1). Catalysed by ferredoxin-nitrite reductase: ACH33_15550.
* D-Glucose 1-phosphate <=> D-Glucose 6-phosphate (R08639, EC 5.4.2.2). Catalysed by phosphoglucomutase: ACH33_13305; phosphomannomutase / phosphoglucomutase: ACH33_10745.
* Hexadecanoic acid <=> Palmitoyl-CoA. ATP + Hexadecanoic acid + CoA <=> AMP + Palmitoyl-CoA + Diphosphate (R01280, EC 6.2.1.3). Catalysed by long-chain-fatty-acid---CoA ligase: ACH33_04655, ACH33_10890, ACH33_13190.
* Ubiquinone + NADH + H+ => Ubiquinol + NAD+. Ubiquinone + NADH + H+ + 4 H+ <=> Ubiquinol + NAD+ + 4 H+ (R11945, EC 7.1.1.2). Catalysed by NADH-quinone oxidoreductase subunit A: ACH33_01535; NADH-quinone oxidoreductase subunit B: ACH33_01540; NADH-quinone oxidoreductase subunit C: ACH33_01545; NADH-quinone oxidoreductase subunit D: ACH33_01550; NADH-quinone oxidoreductase subunit H: ACH33_01555; NADH-quinone oxidoreductase subunit I: ACH33_01560; NADH-quinone oxidoreductase subunit J: ACH33_01565; NADH-quinone oxidoreductase subunit K: ACH33_01570; NADH-quinone oxidoreductase subunit L: ACH33_01575; NADH-quinone oxidoreductase subunit M: ACH33_01580; NADH-quinone oxidoreductase subunit N: ACH33_01585.
* D-Ribose 5-phosphate <=> 5-Phospho-alpha-D-ribose 1-diphosphate. ATP + D-Ribose 5-phosphate <=> AMP + 5-Phospho-alpha-D-ribose 1-diphosphate (R01049, EC 2.7.6.1). Catalysed by ribose-phosphate pyrophosphokinase: ACH33_18255.
* D-Ribose 5-phosphate + D-Glyceraldehyde 3-phosphate + L-Glutamine <=> Pyridoxal phosphate. D-Ribose 5-phosphate + D-Glyceraldehyde 3-phosphate + L-Glutamine <=> Pyridoxal phosphate + L-Glutamate + 3 H2O + Orthophosphate (R10089, EC 4.3.3.6). Catalysed by pyridoxal 5'-phosphate synthase pdxS subunit: ACH33_09900; pyridoxal 5'-phosphate synthase pdxT subunit: ACH33_09895.
* 2-Oxoadipate <=> Glutaryl-CoA. 2-Oxoadipate + CoA + NAD+ <=> Glutaryl-CoA + CO2 + NADH + H+ (R01933, EC 1.2.1.-). Catalysed by dihydrolipoyl dehydrogenase: acoL, ACH33_05105, ACH33_06270, ACH33_13025.
* Malonyl-[acyl-carrier protein] + Hexadecanoyl-[acp] <=> 3-Oxostearoyl-[acp]. Hexadecanoyl-[acp] + Malonyl-[acyl-carrier protein] <=> 3-Oxostearoyl-[acp] + Acyl-carrier protein + CO2 (R07762, EC 2.3.1.179). Catalysed by 3-oxoacyl-[acyl-carrier-protein] synthase II: ACH33_04595, ACH33_07080, ACH33_08040.
* 3-Oxostearoyl-[acp] <=> (3R)-3-Hydroxyoctadecanoyl-[acyl-carrier protein]. 3-Oxostearoyl-[acp] + NADPH + H+ <=> (3R)-3-Hydroxyoctadecanoyl-[acyl-carrier protein] + NADP+ (R07763, EC 1.1.1.100). Catalysed by 3-oxoacyl-[acyl-carrier protein] reductase: fabG, ACH33_07070, ACH33_09865, ACH33_12065, ACH33_13670, ACH33_14460.
* CoA <=> Acyl-carrier protein. CoA + Apo-[acyl-carrier protein] <=> Adenosine 3',5'-bisphosphate + Acyl-carrier protein (R01625, EC 2.7.8.7, 2.7.8.-). Catalysed by holo-[acyl-carrier protein] synthase: ACH33_16555; 4'-phosphopantetheinyl transferase: ACH33_11455.
* Hexadecanoyl-[acp] <=> Hexadecenoyl-[acyl-carrier protein]. Hexadecanoyl-[acp] + 2 Reduced ferredoxin + Oxygen + 2 H+ <=> Hexadecenoyl-[acyl-carrier protein] + 2 Oxidized ferredoxin + 2 H2O (R08161, EC 1.14.19.2). Catalysed by acyl-[acyl-carrier protein] desaturase: ACH33_05590.
* Butanoyl-CoA <=> Acetoacetyl-CoA. Butanoyl-CoA + Acetoacetate <=> Butanoic acid + Acetoacetyl-CoA (R01365, EC 2.8.3.9). Catalysed by acetate CoA/acetoacetate CoA-transferase alpha subunit: ACH33_16660; acetate CoA/acetoacetate CoA-transferase beta subunit: ACH33_16655.
* Acetoacetyl-CoA <=> Acetoacetate. Succinyl-CoA + Acetoacetate <=> Succinate + Acetoacetyl-CoA (R00410, EC 2.8.3.5). Catalysed by 3-oxoacid CoA-transferase subunit A: ACH33_13355; 3-oxoacid CoA-transferase subunit B: ACH33_13350.
* Acetoacetyl-CoA <=> Acetoacetate. Acetoacetyl-CoA + Acetate <=> Acetoacetate + Acetyl-CoA (R01359, EC 2.8.3.8). Catalysed by acetate CoA/acetoacetate CoA-transferase alpha subunit: ACH33_16660; acetate CoA/acetoacetate CoA-transferase beta subunit: ACH33_16655.
* Acetoacetyl-CoA <=> (S)-3-Hydroxybutanoyl-CoA. (S)-3-Hydroxybutanoyl-CoA + NADP+ <=> Acetoacetyl-CoA + NADPH + H+ (R01976, EC 1.1.1.157). Catalysed by 3-hydroxybutyryl-CoA dehydrogenase: ACH33_00110, ACH33_01285, ACH33_08115, ACH33_08120.
* (R)-3-Hydroxybutanoyl-CoA <=> Poly-beta-hydroxybutyrate. n (R)-3-Hydroxybutanoyl-CoA <=> Poly-beta-hydroxybutyrate + n CoA (R04254, EC 2.3.1.304). Catalysed by poly[(R)-3-hydroxyalkanoate] polymerase subunit PhaC: ACH33_13635.
* 3-Oxopropanoate <=> beta-Alanine. beta-Alanine + 2-Oxoglutarate <=> 3-Oxopropanoate + L-Glutamate (R00908, EC 2.6.1.19). Catalysed by 4-aminobutyrate aminotransferase: ACH33_15855; 4-aminobutyrate aminotransferase / (S)-3-amino-2-methylpropionate transaminase / 5-aminovalerate transaminase: ACH33_11285, ACH33_12835, ACH33_15575.
* Propanoyl-CoA <=> Propanoyl phosphate. Propanoyl-CoA + Orthophosphate <=> Propanoyl phosphate + CoA (R00921, EC 2.3.1.8). Catalysed by putative phosphotransacetylase: ACH33_09935.
* Propanoyl-CoA <=> 2-Methylacetoacetyl-CoA. Propanoyl-CoA + Acetyl-CoA <=> CoA + 2-Methylacetoacetyl-CoA (R00927, EC 2.3.1.16). Catalysed by acetyl-CoA acyltransferase: ACH33_10900.
* Propanoyl-CoA <=> Enzyme N6-(S-propyldihydrolipoyl)lysine. Propanoyl-CoA + Enzyme N6-(dihydrolipoyl)lysine <=> CoA + Enzyme N6-(S-propyldihydrolipoyl)lysine (R10998, EC 2.3.1.168). Catalysed by 2-oxoisovalerate dehydrogenase E2 component (dihydrolipoyl transacylase): ACH33_06265, ACH33_13010.
* Fumarate <=> L-Aspartate. L-Aspartate <=> Fumarate + Ammonia (R00490, EC 4.3.1.1). Catalysed by aspartate ammonia-lyase: aspA (ACH33_04975).
* L-Glutamate <=> L-Glutamine. L-Glutamine + H2O <=> L-Glutamate + Ammonia (R00256, EC 3.5.1.2, 6.3.5.5). Catalysed by glutaminase: ACH33_08490; carbamoyl-phosphate synthase large subunit: ACH33_02145, ACH33_06860; carbamoyl-phosphate synthase small subunit: ACH33_02140, ACH33_06855; phosphoribosylformylglycinamidine synthase subunit PurQ / glutaminase: ACH33_16305.
* 2-Oxoglutaramate <=> 2-Oxoglutarate. 2-Oxoglutaramate + H2O <=> 2-Oxoglutarate + Ammonia (R00269, EC 3.5.1.3). Catalysed by omega-amidase: ACH33_05775.
* L-Glutamate <=> D-Glutamate (R00260, EC 5.1.1.3). Catalysed by glutamate racemase: ACH33_03900.
* 2-Oxoglutarate <=> L-Glutamate. 2 L-Glutamate + NADP+ <=> L-Glutamine + 2-Oxoglutarate + NADPH + H+ (R00114, EC 1.4.1.13). Catalysed by glutamate synthase (NADPH) large chain: ACH33_15400.
* L-Glutamate <=> (S)-1-Pyrroline-5-carboxylate. (S)-1-Pyrroline-5-carboxylate + NAD+ + 2 H2O <=> L-Glutamate + NADH + H+ (R00707, EC 1.2.1.88). Catalysed by 1-pyrroline-5-carboxylate dehydrogenase: ACH33_02925, ACH33_03730.
* 2-Oxoglutarate <=> L-Glutamate. L-Glutamate + NAD+ + H2O <=> 2-Oxoglutarate + Ammonia + NADH + H+ (R00243, EC 1.4.1.2). Catalysed by glutamate dehydrogenase: ACH33_00635, ACH33_12530.
* (4R)-4-Hydroxy-2-oxoglutarate <=> L-erythro-4-Hydroxyglutamate. L-erythro-4-Hydroxyglutamate + 2-Oxoglutarate <=> (4R)-4-Hydroxy-2-oxoglutarate + L-Glutamate (R05052, EC 2.6.1.1). Catalysed by aspartate aminotransferase: ACH33_12135.
* L-erythro-4-Hydroxyglutamate <=> L-1-Pyrroline-3-hydroxy-5-carboxylate. L-1-Pyrroline-3-hydroxy-5-carboxylate + NAD+ + 2 H2O <=> L-erythro-4-Hydroxyglutamate + NADH + H+ (R04444, EC 1.2.1.88). Catalysed by 1-pyrroline-5-carboxylate dehydrogenase: ACH33_02925, ACH33_03730.
* L-erythro-4-Hydroxyglutamate <=> L-1-Pyrroline-3-hydroxy-5-carboxylate. L-1-Pyrroline-3-hydroxy-5-carboxylate + NADP+ + 2 H2O <=> L-erythro-4-Hydroxyglutamate + NADPH + H+ (R04445, EC 1.2.1.88). Catalysed by 1-pyrroline-5-carboxylate dehydrogenase: ACH33_02925, ACH33_03730.
* L-erythro-4-Hydroxyglutamate <=> L-4-Hydroxyglutamate semialdehyde. L-erythro-4-Hydroxyglutamate + NADH + H+ <=> L-4-Hydroxyglutamate semialdehyde + NAD+ + H2O (R05051, EC 1.2.1.88). Catalysed by 1-pyrroline-5-carboxylate dehydrogenase: ACH33_02925, ACH33_03730.
* Glyoxylate <=> Glycolate. Glycolate + Acceptor <=> Glyoxylate + Reduced acceptor (R00476, EC 1.1.99.14). Catalysed by glycolate dehydrogenase FAD-linked subunit: ACH33_09785, ACH33_15480, ACH33_16125; glycolate dehydrogenase FAD-binding subunit: ACH33_09795; glycolate dehydrogenase iron-sulfur subunit: ACH33_09790, ACH33_15475, ACH33_16120.
* L-Serine + Glyoxylate <=> Glycine + Hydroxypyruvate. L-Serine + Pyruvate <=> Hydroxypyruvate + L-Alanine (R00585, EC 2.6.1.51). Catalysed by alanine-glyoxylate transaminase / serine-glyoxylate transaminase / serine-pyruvate transaminase: ACH33_11190.
* Pyridoxine <=> Pyridoxine phosphate. ATP + Pyridoxine <=> ADP + Pyridoxine phosphate (R01909, EC 2.7.1.35). Catalysed by pyridoxine kinase: ACH33_00680.
* Ammonia <=> Hydroxylamine. Ammonia + NAD+ + H2O <=> Hydroxylamine + NADH + H+ (R00143, EC 1.7.99.1). Catalysed by hydroxylamine reductase: ACH33_11500.
* Acetate <=> Acetyl adenylate. ATP + Acetate <=> Diphosphate + Acetyl adenylate (R00316, EC 6.2.1.1). Catalysed by acetyl-CoA synthetase: ACH33_05930, ACH33_13480, ACH33_13805.
* Acetyl adenylate <=> Acetyl-CoA. Acetyl adenylate + CoA <=> AMP + Acetyl-CoA (R00236, EC 6.2.1.1). Catalysed by acetyl-CoA synthetase: ACH33_05930, ACH33_13480, ACH33_13805.
* Acetaldehyde <=> Acetate. Acetaldehyde + NAD+ + H2O <=> Acetate + NADH + H+ (R00710, EC 1.2.1.3). Catalysed by aldehyde dehydrogenase (NAD+): ACH33_09655, ACH33_13110.
* Acetaldehyde <=> Phosphonoacetaldehyde. Phosphonoacetaldehyde + H2O <=> Acetaldehyde + Orthophosphate (R00747, EC 3.11.1.1). Catalysed by phosphonoacetaldehyde hydrolase: ACH33_08970.
* Pyruvate <=> (R)-Lactate. (R)-Lactate + 2 Ferricytochrome c <=> Pyruvate + 2 Ferrocytochrome c + 2 H+ (R00197, EC 1.1.2.4). Catalysed by D-lactate dehydrogenase (cytochrome): ACH33_02845.
* Pyruvate <=> Acetyl phosphate. Pyruvate + Orthophosphate + Oxygen <=> Acetyl phosphate + Hydrogen peroxide + CO2 (R00207, EC 1.2.3.3). Catalysed by pyruvate oxidase: ACH33_04225.
* Pyruvate <=> L-Cysteine. L-Cysteine + H2O <=> Hydrogen sulfide + Pyruvate + Ammonia (R00782, EC 4.4.1.1). Catalysed by cystathionine gamma-lyase / homocysteine desulfhydrase: ACH33_03440.
* L-Cystine <=> Thiocysteine. L-Cystine + H2O <=> Pyruvate + Ammonia + Thiocysteine (R02408, EC 4.4.1.1). Catalysed by cystathionine gamma-lyase / homocysteine desulfhydrase: ACH33_03440.
* L-Cysteate <=> 3-Sulfopyruvate. L-Cysteate + 2-Oxoglutarate <=> 3-Sulfopyruvate + L-Glutamate (R02433, EC 2.6.1.1). Catalysed by aspartate aminotransferase: ACH33_12135.
* D-Alanine <=> D-Alanyl-D-alanine. ATP + 2 D-Alanine <=> ADP + Orthophosphate + D-Alanyl-D-alanine (R01150, EC 6.3.2.4). Catalysed by D-alanine-D-alanine ligase: ddl (ACH33_05450).
* Pyruvate <=> Mercaptopyruvate. Mercaptopyruvate + Thioredoxin <=> Hydrogen sulfide + Pyruvate + Thioredoxin disulfide (R03105, EC 2.8.1.2). Catalysed by thiosulfate/3-mercaptopyruvate sulfurtransferase: ACH33_12100.
* 3-Sulfinylpyruvate <=> 3-Sulfino-L-alanine. 3-Sulfino-L-alanine + 2-Oxoglutarate <=> 3-Sulfinylpyruvate + L-Glutamate (R02619, EC 2.6.1.1). Catalysed by aspartate aminotransferase: ACH33_12135.
* L-Cysteine + [Enzyme]-cysteine <=> [Enzyme]-S-sulfanylcysteine. [Enzyme]-cysteine + L-Cysteine <=> [Enzyme]-S-sulfanylcysteine + L-Alanine (R07460, EC 2.8.1.7). Catalysed by cysteine desulfurase: ACH33_04440, ACH33_13645.
* Sulfoacetaldehyde <=> Acetyl phosphate. Sulfoacetaldehyde + Orthophosphate <=> Acetyl phosphate + Sulfite (R05651, EC 2.3.3.15). Catalysed by sulfoacetaldehyde acetyltransferase: ACH33_09940.
* Taurine <=> Sulfoacetaldehyde. Taurine + Pyruvate <=> Sulfoacetaldehyde + L-Alanine (R05652, EC 2.6.1.77). Catalysed by taurine-pyruvate aminotransferase: ACH33_08470, ACH33_09925.
* Mercaptopyruvate <=> L-Cysteine. L-Cysteine + 2-Oxoglutarate <=> Mercaptopyruvate + Glutamate (R00896, EC 2.6.1.1). Catalysed by aspartate aminotransferase: ACH33_12135.
* Phosphoenolpyruvate <=> Pyruvate. Nucleoside triphosphate + Pyruvate <=> NDP + Phosphoenolpyruvate (R02320, EC 2.7.1.40). Catalysed by pyruvate kinase: ACH33_14760.
* Oxaloacetate <=> L-Aspartate. L-Aspartate + H2O + Oxygen <=> Oxaloacetate + Ammonia + Hydrogen peroxide (R00357, EC 1.4.3.16). Catalysed by L-aspartate oxidase: ACH33_18155.
* L-Threonine O-3-phosphate <=> D-1-Aminopropan-2-ol O-phosphate. L-Threonine O-3-phosphate <=> D-1-Aminopropan-2-ol O-phosphate + CO2 (R06530, EC 4.1.1.81). Catalysed by threonine-phosphate decarboxylase: ACH33_02965.
* Glyoxylate <=> Glycolate. Glycolate + NAD+ <=> Glyoxylate + NADH + H+ (R00717, EC 1.1.1.26). Catalysed by glyoxylate reductase: ACH33_13550.
* 2-Oxoglutarate <=> Succinyl-CoA. 2-Oxoglutarate + CoA + NAD+ <=> Succinyl-CoA + CO2 + NADH + H+ (R08549, EC 1.2.1.105). Catalysed by dihydrolipoyl dehydrogenase: acoL, ACH33_05105, ACH33_06270, ACH33_13025.
* D-Glutamate <=> D-Glutamine. D-Glutamine + H2O <=> D-Glutamate + Ammonia (R01579, EC 3.5.1.2). Catalysed by glutaminase: ACH33_08490; phosphoribosylformylglycinamidine synthase subunit PurQ / glutaminase: ACH33_16305.
* 5'-Methylthioadenosine <=> 5'-S-Methyl-5'-thioinosine. 5'-Methylthioadenosine + H2O <=> 5'-S-Methyl-5'-thioinosine + Ammonia (R09660, EC 3.5.4.31). Catalysed by 5-methylthioadenosine/S-adenosylhomocysteine deaminase: ACH33_12165.

Name of this pathway: Metabolic pathways - Aneurinibacillus sp. XH2
KEGG pathway anx01100
